Tryptophan metabolism in Klebsiella pneumoniae subsp pneumoniae KPNIH8
Subsystem of AGORA2 Klebsiella pneumoniae subsp pneumoniae KPNIH8, a genome-scale metabolic model of Klebsiella pneumoniae subsp pneumoniae KPNIH8, version 2.01. It holds 16 reactions and 30 genes.
Reactions are grouped by the subsystem they have in other AGORA2 strains.

reaction | equation | compartment | EC | gene rule | PMID
5HLTDL: 5-Hydroxy-L-Tryptophan Decarboxy-Lyase | 5-hydroxy-L-tryptophan + H+ => CO2 + Serotonin | cytoplasm | 4.1.1.28 | KPNIH8_RS09895 or WP_004151857.1 | -
5HXKYNDCL: 5-Hydroxykynurenamine Decarboxy-Lyase | 5-hydroxykynurenine + H+ => 5-Hydroxykynurenamine + CO2 | cytoplasm | 4.1.1.28 | KPNIH8_RS09895 or WP_004151857.1 | -
ACACT1r: Acetyl Coenzyme A C-Acetyltransferase | 2 Acetyl-CoA <=> Acetoacetyl-CoA + CoA | cytoplasm | 2.3.1.9 | KPNIH8_RS22080 or KPNIH8_RS17530 or KPNIH8_RS06975 or WP_004151639.1 or KPNIH8_RS26695 or KPNIH8_RS14250 or WP_004151558.1 or KPNIH8_RS15195 or WP_002913358.1 or WP_002916052.1 or KPNIH8_RS17530 or KPNIH8_RS22080 or KPNIH8_RS26695 or KPNIH8_RS14250 or WP_004152058.1 or KPNIH8_RS06975 or WP_004151182.1 or WP_004151578.1 | -
ANS: anthranilate synthase | chorismate + L-glutamine => anthranilate + L-glutamate + H+ + Pyruvate | cytoplasm | 4.1.3.27 | KPNIH8_RS08795 and KPNIH8_RS0128860 | -
ANPRT: anthranilate phosphoribosyltransferase | anthranilate + 5-Phospho-alpha-D-ribose 1-diphosphate => Diphosphate + N-(5-Phospho-D-ribosyl)anthranilate | cytoplasm | 2.4.2.18 | KPNIH8_RS08795 | -
PRAI: phosphoribosylanthranilate isomerase | N-(5-Phospho-D-ribosyl)anthranilate <=> 1-(2-Carboxyphenylamino)-1-deoxy-D-ribulose 5-phosphate | cytoplasm | 5.3.1.24 | KPNIH8_RS08790 | -
IGPS: indole-3-glycerol-phosphate synthase | 1-(2-Carboxyphenylamino)-1-deoxy-D-ribulose 5-phosphate + H+ => C-(3-Indolyl)-glycerol 3-phosphate + CO2 + H2O | cytoplasm | 4.1.1.48 | KPNIH8_RS08790 | -
TRPS1: tryptophan synthase (indoleglycerol phosphate) | C-(3-Indolyl)-glycerol 3-phosphate + L-serine => Glyceraldehyde 3-phosphate + H2O + L-tryptophan | cytoplasm | 4.2.1.20 | (KPNIH8_RS08785 and KPNIH8_RS08780) or KPNIH8_RS21620 | -
TRPS3r: (1S,2R)-1-C-(indol-3-yl)glycerol 3-phosphate | C-(3-Indolyl)-glycerol 3-phosphate <=> Glyceraldehyde 3-phosphate + Indole | cytoplasm | 4.2.1.20 | (KPNIH8_RS08780 and KPNIH8_RS08785) or KPNIH8_RS21620 | -
TRPS2: tryptophan synthase (indole) | Indole + L-serine => H2O + L-tryptophan | cytoplasm | 4.2.1.122, 4.2.1.20 | (KPNIH8_RS08785 and KPNIH8_RS08780) or KPNIH8_RS21620 | -
LTDCL: L-Tryptophan Decarboxy-Lyase | H+ + L-tryptophan => CO2 + Tryptamine | cytoplasm | 4.1.1.28 | WP_004151857.1 or KPNIH8_RS09895 | -
ANS2: anthranilate synthase 2 | chorismate + Ammonium => anthranilate + H2O + H+ + Pyruvate | cytoplasm | 4.1.3.27 | KPNIH8_RS0128860 and KPNIH8_RS08795 | -
FEDHPNTOR: 5-(2-Formylethyl)-4,6-dihydroxypicolinate: NADP+ Oxidoreductase | 5-(beta-Formylethyl)-4,6-dihydroxypicolinate + H2O + NADP+ <=> 5-(beta-Carboxyethyl)-4,6-dihydroxypicolinate + 2 H+ + NADPH | cytoplasm | - | WP_002905425.1 or WP_002920570.1 or WP_002913227.1 or KPNIH8_RS09140 or KPNIH8_RS16655 | -
FEDHPOR: 5-(2-Formylethyl)-4,6-dihydroxypicolinate: NAD+ Oxidoreductase | 5-(beta-Formylethyl)-4,6-dihydroxypicolinate + H2O + NAD+ <=> 5-(beta-Carboxyethyl)-4,6-dihydroxypicolinate + 2 H+ + NADH | cytoplasm | - | KPNIH8_RS16655 or KPNIH8_RS09140 or WP_002920570.1 or WP_002913227.1 or WP_002905425.1 | -
HMR_4227: Catalase | 2 3-hydroxyanthranilate + 4 O2 => Cinnavalininate + 2 Hydrogen peroxide + 4 H+ + 2 superoxide | cytoplasm | 1.11.1.6 | KPNIH8_RS09410 or KPNIH8_RS08670 | -
PCLAD: Picolinic Acid Decarboxylase | cis,cis-2-amino-3-(3-oxoprop-1-enyl)but-2-enedioate + H+ => 2-aminomuconate 6-semialdehyde(1-) + CO2 | cytoplasm | 4.1.1.45 | WP_002920331.1 or WP_002910719.1 | -